Pathway: Glycolysis / Gluconeogenesis - Alteromonas sp. Mex14
KEGG pathway altm00010
Organism: Alteromonas sp. Mex14 (Prokaryotes > Bacteria > other Gammaproteobacteria > Alteromonas)
Projected from a reference pathway through KEGG orthologs, so not all of it need apply to this organism.
Only part of this genome's gene assignments is listed here.
Class: Metabolism > Carbohydrate metabolism

Glycolysis is the process of converting glucose into pyruvate and generating small amounts of ATP (energy) and NADH (reducing power). It is a central pathway that produces important precursor metabolites: six-carbon compounds of glucose-6P and fructose-6P and three-carbon compounds of glycerone-P, glyceraldehyde-3P, glycerate-3P, phosphoenolpyruvate, and pyruvate. Acetyl-CoA, another important precursor metabolite, is produced by oxidative decarboxylation of pyruvate. When the enzyme genes of this pathway are examined in completely sequenced genomes, the reaction steps of three-carbon compounds from glycerone-P to pyruvate form a conserved core module, which is found in almost all organisms and which sometimes contains operon structures in bacterial genomes. Gluconeogenesis is a synthesis pathway of glucose from noncarbohydrate precursors. It is essentially a reversal of glycolysis with minor variations of alternative paths.

Reactions:
- 3-Phospho-D-glycerate <=> 2-Phospho-D-glycerate. 2-Phospho-D-glycerate <=> 3-Phospho-D-glycerate (R01518, EC 5.4.2.11). Catalysed by 2,3-bisphosphoglycerate-dependent phosphoglycerate mutase: gpmA (BM527_01590).
- Oxaloacetate => Phosphoenolpyruvate. ATP + Oxaloacetate <=> ADP + Phosphoenolpyruvate + CO2 (R00341, EC 4.1.1.49). Catalysed by phosphoenolpyruvate carboxykinase (ATP): BM527_18380.
- Acetaldehyde <=> Acetate. Acetaldehyde + NADP+ + H2O <=> Acetate + NADPH + H+ (R00711, EC 1.2.1.-). Catalysed by aldehyde dehydrogenase: BM527_15425.
- Ethanol <=> Acetaldehyde. Ethanol + NADP+ <=> Acetaldehyde + NADPH + H+ (R00746, EC 1.1.1.2). Catalysed by alcohol/geraniol dehydrogenase (NADP+): BM527_07205.
- Ethanol <=> Acetaldehyde. Ethanol + 2 Ferricytochrome c <=> 2 Ferrocytochrome c + Acetaldehyde + 2 H+ (R05198, EC 1.1.2.8). Catalysed by alcohol dehydrogenase (cytochrome c): BM527_15330.

Modules complete in this genome:
- Glycolysis, core module involving three-carbon compounds (M00002)
- Gluconeogenesis, oxaloacetate => fructose-6P (M00003)
- Glycolysis (Embden-Meyerhof pathway), glucose => pyruvate (M00001)
